reduced_model_S4 (LewisLabUCSD/iCHO3K): PROPANOATE METABOLISM
Organism: an organism or community that the file does not name
6 reactions and 12 genes.

1. 3-hydroxypropionate dehydrogenase (r0365), EC 1.1.1.59
   nicotinamide adenine dinucleotide + 3-hydroxypropanoate => proton + nicotinamide adenine dinucleotide - reduced + malonate semialdehyde  (mitochondrion)

2. methylmalonate-semialdehyde dehydrogenase (malonic semialdehyde), mitochondrial (MMSAD3m), EC 1.2.1, 1.2.1.18, 1.2.1.27
   coenzyme a + nicotinamide adenine dinucleotide + malonate semialdehyde => acetyl-coa + nicotinamide adenine dinucleotide - reduced + co2  (mitochondrion)
   Genes: Aldh6a1

3. 2-Hydroxybutyrate:NAD+ oxidoreductase (2HBO), EC 1.1.1.27
   nicotinamide adenine dinucleotide + 2 hydroxybutyrate c4h7o3 <=> proton + nicotinamide adenine dinucleotide - reduced + 2-oxobutanoate  (cytosol)
   Genes: Ldha or Ldhb or Uevld or Ldhd or LOC100770821 or LOC100751672

4. acetate-CoA ligase (ADP-forming) (ACCOAL), EC 6.2.1.13
   atp c10h12n5o13p3 + coenzyme a + propionate (n-c3:0) => phosphate + adp c10h12n5o10p2 + propanoyl-coa  (cytosol)
   Genes: Acss2

5. Acetoacetate decarboxylation (irreversible), mitochondrial (ADCim), EC 4.1.1.4
   proton + acetoacetate => co2 + Acetone  (mitochondrion)

6. Propanoyl-CoA:FAD 2,3-oxidoreductase, mitochondrial (PPCOAOm), EC 1.3.8.7
   flavin adenine dinucleotide oxidized + propanoyl-coa => flavin adenine dinucleotide reduced + acryloyl-coa(4-)  (mitochondrion)
   Genes: Acad8 or Acad9 or Acads or Acadsb